Generated by homology with MetaCyc database (JunGeng/Microbiota-D3): glycolysis V (Pyrococcus)
Organism: Methanobrevibacter smithii ATCC 35061
5 reactions and 7 genes.

- beta-D-fructose 1,6-bisphosphate ⇌ glycerone phosphate + D-glyceraldehyde 3-phosphate in the system. fructose-bisphosphate aldolase;fructose-1,6-bisphosphate aldolase;D-fructose-1,6-bisphosphate D-glyceraldehyde-3-phosphate-lyase (glycerone-phosphate-forming);fructose bisphosphate aldolase;D-fructose 1,6-bisphosphate aldolase (EC 4.1.2.13), encoded by MSM_RS00265 [WP_004033933.1].
- D-glyceraldehyde 3-phosphate ⇌ glycerone phosphate in the system. triose phosphate isomerase;D-glyceraldehyde-3-phosphate aldose-ketose-isomerase;triosephosphate isomerase;triose-phosphate isomerase (EC 5.3.1.1), encoded by MSM_RS04625 [WP_011954171.1] or tpiA [WP_011954172.1].
- 2-phospho-D-glycerate ⇌ 3-phospho-D-glycerate in the system. 2,3-bisphosphoglycerate-independent phosphoglycerate mutase;2,3-bisphosphoglycerate-dependent phosphoglycerate mutase;cofactor-independent phosphoglycerate mutase (EC 5.4.2.12), encoded by MSM_RS03290 [WP_004032416.1] or MSM_RS00750 [WP_011953717.1].
- 2-phospho-D-glycerate ⇌ phosphoenolpyruvate + H2O in the system. enolase;phosphoglycerate enolase;phosphopyruvate hydratase (EC 4.2.1.11), encoded by eno [WP_019262796.1].
- ATP + pyruvate + H2O ⇌ AMP + phosphoenolpyruvate + 2 H+ + phosphate in the system. phosphoenolpyruvate synthetase;pyruvate, water dikinase (EC 2.7.9.2), encoded by ppsA [WP_011954215.1].